One subsystem of 47715.587 (emmamglass/ProbioticsAndWomensHealth), a genome-scale metabolic model of Lacticaseibacillus rhamnosus: 84 reactions and 86 genes.
The model file names no subsystems; reactions are grouped by the subsystem or pathway that their identifiers have in BiGG, VMH, KEGG or MetaCyc, so a group may be only a fragment of its pathway.
Gene identifiers with a prefix, such as gyc:GYMC61_3060, appear to be sequence matches in KEGG and can belong to other species.

1. 5'-Nucleotidase, EC 3.1.3.5
   H2O + AMP => Adenosine + Phosphate  (cytosol)
   Genes: gyc:GYMC61_3060 or bih:BIP78_1623

2. N-Ribosyladenine Ribohydrolase, EC 3.2.2.1, 3.2.2.7
   H2O + Adenosine <=> Adenine + beta-D-Ribofuranose  (cytosol)
   Genes: ppe:PEPE_0161

3. ADENPRIBOSYLTRAN-RXN, EC 2.4.2.7, 2.4.2.8
   PRPP + Adenine => PPi + AMP + H+  (cytosol)
   Genes: lrl:LC705_01578 or syf:Synpcc7942_2454 or lrh:LGG_02515

4. Purine Nucleoside Phosphorylase, EC 2.4.2.1
   Phosphate + Adenosine <=> Adenine + Ribose 1-phosphate  (cytosol)
   Genes: lrl:LC705_00309

5. Deoxyadenosine:orthophosphate ribosyltransferase, EC 2.4.2.1
   Adenine + deoxyribose-1-phosphate => Phosphate + Deoxyadenosine  (cytosol)
   Genes: lrl:LC705_00309

6. Deoxyadenosine Aminohydrolase, EC 3.5.4.4
   H2O + H+ + Deoxyadenosine <=> NH3 + Deoxyinosine  (cytosol)
   Genes: lrl:LC705_02199

7. ATP:deoxyadenosine 5'-phosphotransferase, EC 2.7.1.76
   ATP + Deoxyadenosine <=> ADP + H+ + dAMP  (cytosol)
   Genes: lbu:LBUL_2017

8. 2'-Deoxyadenosine 5'-monophosphate phosphohydrolase, EC 3.1.3.5
   dAMP + H2O => Deoxyadenosine + Phosphate  (cytosol)
   Genes: gyc:GYMC61_3060 or eel:EUBELI_01247 or bih:BIP78_1623

9. Atp:Damp Phosphotransferase, EC 2.7.4.11, 2.7.4.3
   ATP + H+ + dAMP <=> ADP + dADP  (cytosol)
   Genes: lrh:LGG_02466

10. 2'-Deoxyadenosine 5'-diphosphate:oxidized-thioredoxin, EC 1.17.4.1
   ADP + trdrd <=> H2O + dADP + trdox  (cytosol)
   Genes: lrh:LGG_01475 or mtp:Mthe_1314 or jpo:G7058_09485 or lrl:LC705_01491

11. Dadp Phosphotransferase, EC 2.7.4.6
   ATP + dADP <=> ADP + dATP  (cytosol)
   Genes: lro:LOCK900_0677

12. dATP:pyruvate 2-O-phosphotransferase, EC 2.7.1.40
   Phosphoenolpyruvate + H+ + dADP <=> Pyruvate + dATP  (cytosol)
   Genes: lrh:LGG_01375

13. GTP:pyruvate 2-O-phosphotransferase, EC 2.7.1.40
   GDP + Phosphoenolpyruvate + H+ <=> Pyruvate + GTP  (cytosol)
   Genes: lrh:LGG_01375

14. dATP:pyruvate O2-phosphotransferase, EC 2.7.1.40
   Phosphoenolpyruvate + H+ + dGDP <=> Pyruvate + dGTP  (cytosol)
   Genes: lrh:LGG_01375

15. 2'-Deoxyguanosine 5'-triphosphate diphosphohydrolase, EC 3.6.1.-, 3.6.1.19
   H2O + dGTP => PPi + 2 H+ + dGMP  (cytosol)
   Genes: lgs:LEGAS_0681 or htq:FRZ44_51300 or ntr:B0W44_04475

16. 2'-Deoxyguanosine 5'-monophosphate phosphohydrolase, EC 3.1.3.5
   dGMP + H2O => Deoxyguanosine + Phosphate  (cytosol)
   Genes: gyc:GYMC61_3060 or eel:EUBELI_01247 or bih:BIP78_1623

17. dGTP triphosphohydrolase, EC 3.1.5.1
   H2O + dGTP <=> Deoxyguanosine + H+ + Triphosphate  (cytosol)
   Genes: pod:PODO_04825

18. Dgmp Phosphotransferase, EC 2.7.4.12, 2.7.4.8
   ATP + H+ + dGMP <=> ADP + dGDP  (cytosol)
   Genes: lrh:LGG_02014 or lrh:LGG_01674

19. 2'-Deoxyguanosine 5'-diphosphate:oxidized-thioredoxin, EC 1.17.4.1
   GDP + trdrd <=> H2O + dGDP + trdox  (cytosol)
   Genes: lrh:LGG_01475 or mtp:Mthe_1314 or jpo:G7058_09485 or lrl:LC705_01491

20. Dgdp Phosphotransferase, EC 2.7.4.6
   ATP + dGDP <=> ADP + dGTP  (cytosol)
   Genes: lro:LOCK900_0677

21. 2'-Deoxyguanosine 5'-Triphosphate:Oxydized-Thioredoxin 2'-Oxidoreductase, EC 1.17.4.2
   GTP + trdrd <=> H2O + dGTP + trdox  (cytosol)
   Genes: lrh:LGG_02296

22. 2'-Deoxyadenosine 5'-Triphosphate:Oxydized-Thioredoxin 2'-Oxidoreductase, EC 1.17.4.2
   ATP + trdrd <=> H2O + dATP + trdox  (cytosol)
   Genes: lrh:LGG_02296

23. Inosine:Phosphate Alpha-D-Ribosyltransferase, EC 2.4.2.1, 2.4.2.15
   HYXN + Ribose 1-phosphate => Phosphate + Inosine  (cytosol)
   Genes: lrl:LC705_00309

24. 5'-AMP nucleotidase, EC 3.1.3.5, 3.1.3.99
   IMP + H2O <=> Inosine + Phosphate  (cytosol)
   Genes: gyc:GYMC61_3060 or bih:BIP78_1623

25. Inosinase, EC 3.2.2.1, 3.2.2.2
   H2O + Inosine <=> HYXN + beta-D-Ribofuranose  (cytosol)
   Genes: ppe:PEPE_0161

26. Deoxyinosine:orthophosphate ribosyltransferase, EC 2.4.2.1, 2.4.2.4
   HYXN + deoxyribose-1-phosphate => Deoxyinosine + Phosphate  (cytosol)
   Genes: lrl:LC705_00309

27. Hypoxanthine Phosphoribosyltransferase, EC 2.4.2.8
   PRPP + HYXN => PPi + H+ + IMP  (cytosol)
   Genes: lrh:LGG_02515

28. IMP dehydrogenase, EC 1.1.1.205
   H2O + NAD + IMP <=> NADH + H+ + XMP  (cytosol)
   Genes: lrh:LGG_00249 or marb:CJ263_02055

29. Xanthosine 5'-Phosphate Phosphohydrolase, EC 3.1.3.5
   XMP + H2O => Xanthosine + Phosphate  (cytosol)
   Genes: gyc:GYMC61_3060 or bih:BIP78_1623

30. RXN0-363, EC 3.2.2.1, 3.2.2.8
   H2O + Xanthosine <=> XAN + D-Ribose  (cytosol)
   Genes: ppe:PEPE_0161

31. Xmp:Pyrophosphate Phosphoribosyltransferase, EC 2.4.2.22, 2.4.2.8
   PRPP + XAN => PPi + H+ + XMP  (cytosol)
   Genes: lro:LOCK900_1042 or kpf:IX53_04420 or lrh:LGG_02515

32. Gmp Synthetase, EC 6.3.4.1, 6.3.5.2
   ATP + NH3 + XMP => PPi + AMP + 3 H+ + GMP  (cytosol)
   Genes: lrh:LGG_01968 or rdp:RD2015_2716 or lpp:lpp2859

33. 5'-AMP nucleotidase, EC 3.1.3.5
   GMP + H2O <=> Guanosine + Phosphate  (cytosol)
   Genes: gyc:GYMC61_3060 or bih:BIP78_1623

34. Guanosine ribohydrolase, EC 3.2.2.1
   H2O + Guanosine <=> Guanine + beta-D-Ribofuranose  (cytosol)
   Genes: ppe:PEPE_0161

35. Diphosphate 5-Phospho-Alpha-D-Ribosyltransferase, EC 2.4.2.22, 2.4.2.7, 2.4.2.8
   PRPP + Guanine => PPi + H+ + GMP  (cytosol)
   Genes: lrl:LC705_01578 or lro:LOCK900_1042 or syf:Synpcc7942_2454 or kpf:IX53_04420 or lrh:LGG_02515

36. Guanylate Kinase, EC 2.7.4.8
   ATP + H+ + GMP <=> ADP + GDP  (cytosol)
   Genes: lrh:LGG_02014 or lrh:LGG_01674

37. Inosine-5'-Phosphate:Nadp+ Oxidoreductase (Aminating), EC 1.6.6.8, 1.7.1.7
   NADPH + 2 H+ + GMP => NADP + NH3 + IMP  (cytosol)
   Genes: lrh:LGG_00874

38. ADENYLOSUCCINATE-SYNTHASE-RXN, EC 6.3.4.4
   GTP + L-Aspartate + IMP => Adenylosuccinate + Phosphate + GDP + 2 H+  (cytosol)
   Genes: lrh:LGG_00133

39. 6-N-(1,2-dicarboxyethyl)AMP AMP-lyase, EC 4.3.2.2
   Adenylosuccinate <=> AMP + Fumarate  (cytosol)
   Genes: lro:LOCK900_1045

40. 6-N-(1,2-Dicarboxyethyl)Amp Amp-Lyase, EC 4.3.2.2
   SAICAR <=> Fumarate + AICAR  (cytosol)
   Genes: lro:LOCK900_1045

41. 10-Formyltetrahydrofolate:5'-phosphoribosyl-5-amino-4-, EC 2.1.2.3
   10-Formyltetrahydrofolate + AICAR <=> FAICAR + Tetrahydrofolate  (cytosol)
   Genes: lrh:LGG_01805

42. Phosphoribosylglycinamide Formyltransferase, EC 2.1.2.2
   10-Formyltetrahydrofolate + GAR <=> H+ + Tetrahydrofolate + N-Formyl-GAR  (cytosol)
   Genes: lrl:LC705_01787

43. Phosphoribosylformylglycinamidine Synthase, EC 6.3.5.3
   H2O + ATP + L-Glutamine + N-Formyl-GAR => ADP + Phosphate + L-Glutamate + H+ + 5'-Phosphoribosylformylglycinamidine  (cytosol)
   Genes: taci:TDSAC_1210 or opr:Ocepr_0685

44. Phosphoribosylformylglycinamidine Cyclo-Ligase, EC 6.3.3.1
   5'-Phosphoribosylformylglycinamidine + ATP <=> AIR + ADP + Phosphate + H+  (cytosol)
   Genes: lra:LRHK_1783 or bpro:PMF13cell1_05378 or clt:CM240_2724

45. 5-Amino-1-(5-Phospho-D-Ribosyl)Imidazole:Carbon-Dioxide Ligase (Adp-Forming), EC 6.3.4.18
   ATP + H2CO3 + AIR => 5-phosphoribosyl-5-carboxyaminoimidazole + ADP + Phosphate + 2 H+  (cytosol)
   Genes: lrl:LC705_01155 or lrl:LC705_01795

46. IMP 1,2-hydrolase (decyclizing), EC 2.1.2.3, 3.5.4.10
   FAICAR => H2O + IMP  (cytosol)
   Genes: lrh:LGG_01805

47. Deoxyguanosine:orthophosphate ribosyltransferase, EC 2.4.2.1, 2.4.2.4
   Guanine + deoxyribose-1-phosphate => Phosphate + Deoxyguanosine  (cytosol)
   Genes: lrl:LC705_00309

48. Purine Nucleoside Phosphorylase, EC 2.4.2.1, 2.4.2.15
   Guanine + Ribose 1-phosphate => Phosphate + Guanosine  (cytosol)
   Genes: lrl:LC705_00309

49. Guanine Deaminase, EC 3.5.4.3
   H2O + H+ + Guanine => NH3 + XAN  (cytosol)
   Genes: lrh:LGG_01149

50. Xanthosine:Orthophosphate Ribosyltransferase, EC 2.4.2.-, 2.4.2.1
   XAN + Ribose 1-phosphate => Phosphate + Xanthosine  (cytosol)
   Genes: lrl:LC705_00309

51. GMP synthase, EC 6.3.5.2
   H2O + ATP + L-Glutamine + XMP => PPi + AMP + L-Glutamate + 3 H+ + GMP  (cytosol)
   Genes: lrh:LGG_01968 or rdp:RD2015_2716 or lpp:lpp2859

52. Adenosine Deaminase, EC 3.5.4.4
   H2O + H+ + Adenosine <=> NH3 + Inosine  (cytosol)
   Genes: lrl:LC705_02199

53. Gtp Diphosphokinase, EC 2.7.6.5
   ATP + GTP <=> AMP + 2 H+ + Guanosine 5'-triphosphate,3'-diphosphate  (cytosol)
   Genes: lrh:LGG_01569 or lrl:LC705_00915

54. Guanosine-5'-Triphosphate,3'-Diphosphate Pyrophosphatase, EC 3.6.1.11, 3.6.1.40
   Guanosine 5'-triphosphate,3'-diphosphate + H2O => Guanosine 3',5'-bis(diphosphate) + Phosphate + H+  (cytosol)
   Genes: tav:G4V39_10830 or lrh:LGG_02599 or lrl:LC705_02610

55. Guanosine-3',5'-bis(diphosphate) 3'-pyrophosphohydrolase, EC 3.1.7.2
   H2O + Guanosine 3',5'-bis(diphosphate) => PPi + GDP  (cytosol)
   Genes: lrh:LGG_01569

56. XTP pyrophosphohydrolase, EC 3.6.1.-, 3.6.1.19, 3.6.1.66
   XTP + H2O => PPi + 2 H+ + XMP  (cytosol)
   Genes: lgs:LEGAS_0681 or htq:FRZ44_51300 or ntr:B0W44_04475

57. GTP diphosphohydrolase (diphosphate-forming), EC 3.6.1.19, 3.6.1.8
   H2O + GTP => PPi + 2 H+ + GMP  (cytosol)
   Genes: lgs:LEGAS_0681 or htq:FRZ44_51300 or ntr:B0W44_04475

58. 1-(5'-Phosphoribosyl)-5-Amino-4-Imidazolecarboxamide:Pyrophosphate Phosphoribosyltransferase, EC 2.4.2.7
   5-Amino-4-imidazolecarboxyamide + PRPP => AICAR + PPi + H+  (cytosol)
   Genes: lrl:LC705_01578 or syf:Synpcc7942_2454

59. Sulfate Adenylyltransferase, EC 2.7.7.4
   PPi + APS => Sulfate + ATP  (cytosol)
   Genes: rhz:RHPLAN_51790 or aar:Acear_1950 or aoy:EOV40_005375 or fer:FNB15_04195 or nio:NITINOP_1277 or rpe:RPE_1761

60. Adenylylsulfate Kinase, EC 2.7.1.25
   ATP + APS <=> ADP + 3-phosphoadenylylsulfate + H+  (cytosol)
   Genes: rhz:RHPLAN_51790 or aar:Acear_1950 or aoy:EOV40_005375 or fer:FNB15_04195 or nio:NITINOP_1277 or rpe:RPE_1761

61. Adenylate Cyclase, Nucleus, EC 4.6.1.1
   ATP => PPi + H+ + cAMP  (cytosol)
   Genes: lfs:HFV01_24045 or oxy:HCG48_00460 or rca:Rcas_3177 or ter:Tery_3412 or aba:Acid345_2395 or arp:NIES39_E02730 or lbo:LBWT_16550

62. Adenosine 3',5'-Phosphate 5'-Nucleotidohydrolase, Nucleus, EC 3.1.4.17, 3.1.4.53
   cAMP + H2O => AMP + H+  (cytosol)
   Genes: vbo:CKY39_26590 or ccoh:SAMEA4530647_0482 or fsy:FsymDg_3445

63. Guanylate Cyclase, Nucleus, EC 4.6.1.1, 4.6.1.2
   GTP => cGMP + PPi + H+  (cytosol)
   Genes: lfs:HFV01_24045 or oxy:HCG48_00460 or rca:Rcas_3177 or ter:Tery_3412 or aba:Acid345_2395 or arp:NIES39_E02730 or lbo:LBWT_16550

64. Adp-Ribose Pyrophosphatase, EC 3.6.1.-, 3.6.1.13, 3.6.1.21
   ADPribose + H2O => AMP + 2 H+ + ribose-5-phosphate  (cytosol)
   Genes: lrh:LGG_01297 or lrh:LGG_01447 or abac:LuPra_05826

65. 3.6.4.9-RXN, EC 3.6.1.15, 3.6.1.3, 3.6.1.5
   H2O + ATP => ADP + Phosphate + H+  (cytosol)
   Genes: gps:C427_1952 or pys:Py04_0922 or cmq:B840_02390 or elm:ELI_4089 or lrh:LGG_01801 or emt:CPZ25_010750 or saf:SULAZ_1426 or lgy:T479_00140 or lae:LBAT_1646 or sutk:FG381_02890

66. ATP:IDP phosphotransferase, EC 2.7.4.6
   ATP + IDP <=> ADP + ITP  (cytosol)
   Genes: lro:LOCK900_0677

67. Inosine 5'-triphosphate pyrophosphohydrolase, EC 3.6.1.-, 3.6.1.19, 3.6.1.8
   H2O + ITP => PPi + 2 H+ + IMP  (cytosol)
   Genes: lgs:LEGAS_0681 or htq:FRZ44_51300 or ntr:B0W44_04475

68. ATP:ADP phosphatransferase
   =>
   Genes: lro:LOCK900_0677 Closed in the default model.

69. Gdp Phosphotransferase, EC 2.7.4.6
   ATP + GDP <=> ADP + GTP  (cytosol)
   Genes: lro:LOCK900_0677

70. Atp:Didp Phosphotransferase, EC 2.7.4.6
   dIDP + ATP <=> dITP + ADP  (cytosol)
   Genes: lro:LOCK900_0677

71. 2'-Deoxyinosine-5'-triphosphate pyrophosphohydrolase, EC 3.6.1.-, 3.6.1.19
   dITP + H2O => dIMP + PPi + 2 H+  (cytosol)
   Genes: lgs:LEGAS_0681 or htq:FRZ44_51300 or ntr:B0W44_04475

72. Phosphoribosylaminoimidazole-Succinocarboxamide Synthetase, EC 6.3.2.6
   5'-Phosphoribosyl-4-carboxy-5-aminoimidazole + ATP + L-Aspartate => SAICAR + ADP + Phosphate + 2 H+  (cytosol)
   Genes: lra:LRHK_1788

73. APS:ATP adenylyltransferase, EC 2.7.7.53
   ATP + APS => Sulfate + H+ + AppppA  (cytosol)
   Genes: mmal:CKJ54_13250

74. Bis(5'-Nucleosyl)-Tetraphosphatase (Symmetrical), EC 3.6.1.41
   AppppA + H2O <=> 2 ADP  (cytosol)
   Genes: dno:DNO_1294

75. ADP:ATP adenylyltransferase, EC 2.7.7.53
   ATP + ADP => Phosphate + H+ + AppppA  (cytosol)
   Genes: mmal:CKJ54_13250

76. 2',3'-Cyclic GMP 3'-nucleotidohydrolase, EC 3.1.4.16
   2',3'-Cyclic GMP + H2O <=> Gp + H+  (cytosol)
   Genes: lrh:LGG_01370

77. 3'-nucleotidase (GMP), EC 3.1.3.6
   H2O + Gp => Phosphate + Guanosine  (cytosol)
   Genes: lrh:LGG_01370

78. 2',3'-Cyclic AMP 3'-nucleotidohydrolase, EC 3.1.4.16
   2',3'-Cyclic AMP + H2O <=> 3'-AMP + H+  (cytosol)
   Genes: lrh:LGG_01370

79. 3'-Adenosine monophosphate phosphohydrolase, EC 3.1.3.6
   H2O + 3'-AMP => Phosphate + Adenosine  (cytosol)
   Genes: lrh:LGG_01370

80. 5-carboxyamino-1-(5-phospho-D-ribosyl)imidazole carboxymutase, EC 5.4.99.18
   5'-Phosphoribosyl-4-carboxy-5-aminoimidazole => 5-phosphoribosyl-5-carboxyaminoimidazole + H+  (cytosol)
   Genes: lrl:LC705_01796

81. Glutamine Ribosylpyrophosphate 5-Phosphate Amidotransferase, EC 2.4.2.14
   H2O + L-Glutamine + PRPP => PPi + L-Glutamate + H+ + 5-Phosphoribosylamine  (cytosol)
   Genes: lrh:LGG_01808

82. Phosphoribosylglycinamide Synthetase, EC 6.3.4.13
   Glycine + 5-Phosphoribosylamine + ATP => ADP + Phosphate + H+ + GAR  (cytosol)
   Genes: lro:LOCK900_1746

83. Urate,Nadh:Oxygen Oxidoreductase (5-Hydroxyisourate Forming), EC 1.14.13.113
   Urate + NADH + O2 + H+ => 5-Hydroxyisourate + H2O + NAD  (cytosol)
   Genes: kgy:EHF36_08190

84. Adenylokinase, EC 2.7.4.3
   ATP + AMP + H+ <=> 2 ADP  (cytosol)
   Genes: lrh:LGG_02466

Subsystem: Purine metabolism